One subsystem of SRR9219898.asm1 (Gibbons-Lab/2021_microbiome_course_data), a genome-scale metabolic model of an organism or community that the file does not name: 5 reactions and 3 genes.
The model file names no subsystems; reactions are grouped by the subsystem or pathway that their identifiers have in BiGG, VMH, KEGG or MetaCyc, so a group may be only a fragment of its pathway.

reaction | equation | compartment | EC | gene rule | PMID
Dihydropyrimidinase (5,6-dihydrouracil) | 5,6-dihydrouracil + H2O → N-Carbamoyl-beta-alanine + H+ | cytosol | 3.5.2.2 | k141_133_10 | -
B-ureidopropionase | N-Carbamoyl-beta-alanine + H2O + 2 H+ → Beta-Alanine + CO2 + Ammonium | cytosol | 3.5.1.6 | - | -
Dihydropyrimidinase (dihydrothymine) | 5,6-Dihydrothymine + H2O → 3-Ureidoisobutyrate + H+ | cytosol | 3.5.2.2 | k141_133_10 | -
Dihydrouracil dehydrogenase (NADP) | 5,6-dihydrouracil + NADP+ ⇌ H+ + NADPH + Uracil | cytosol | 1.3.1.2 | k141_97_127 or (k141_61_4 and k141_97_127) | -
Dihydrothymin dehydrogenase (NADP) | 5,6-Dihydrothymine + NADP+ ⇌ H+ + NADPH + Thymine | cytosol | 1.3.1.2 | k141_97_127 or (k141_61_4 and k141_97_127) | -

Subsystem: Pyrimidine catabolism